S. cerevisiae iND750 (Midnighter/pyorganism): NAD Biosynthesis
Organism: Saccharomyces cerevisiae S288C
19 reactions and 9 genes.

1. NAD kinase (NADK), EC 2.7.1.23
   ATP + Nicotinamide adenine dinucleotide -> ADP + H+ + Nicotinamide adenine dinucleotide phosphate  (cytosol)
   Genes: (UTR1) or (YEF1) or (POS5)

2. NAD kinase, mitochondrial (NADKm), EC 2.7.1.23
   ATP + Nicotinamide adenine dinucleotide -> ADP + H+ + Nicotinamide adenine dinucleotide phosphate  (mitochondria)
   Genes: (YEF1) or (POS5) or (UTR1)

3. NAD nucleosidase (NADN), EC 3.2.2.5
   H2O + Nicotinamide adenine dinucleotide -> ADPribose + H+ + Nicotinamide  (cytosol)

4. nicotinamidase, reversible (NNAMr), EC 3.5.1.19
   H2O + Nicotinamide <-> Nicotinate + Ammonium  (cytosol)
   Genes: PNC1

5. NAPRTase (NAPRT), EC 2.4.2.11
   H+ + Nicotinate + 5-Phospho-alpha-D-ribose 1-diphosphate -> Nicotinate D-ribonucleotide + Diphosphate  (cytosol)
   Genes: NPT1

6. nicotinate-nucleotide adenylyltransferase (NNAT), EC 2.7.7.18
   ATP + H+ + Nicotinate D-ribonucleotide -> Deamino-NAD+ + Diphosphate  (cytosol)
   Genes: NMA1

7. NAD synthase (nh3) (NADS1), EC 6.3.1.5
   ATP + Deamino-NAD+ + Ammonium -> AMP + H+ + Nicotinamide adenine dinucleotide + Diphosphate  (cytosol)
   Genes: QNS1

8. NAD nucleosidase, mitochondrial (NADNm), EC 3.2.2.5
   H2O + Nicotinamide adenine dinucleotide -> ADPribose + H+ + Nicotinamide  (mitochondria)

9. nicotinamidase, reversible, mitochondrial (NNAMrm), EC 3.5.1.19
   H2O + Nicotinamide <-> Nicotinate + Ammonium  (mitochondria)
   Genes: PNC1

10. NAPRTase, mitochondrial (NAPRTm), EC 2.4.2.11
   H+ + Nicotinate + 5-Phospho-alpha-D-ribose 1-diphosphate -> Nicotinate D-ribonucleotide + Diphosphate  (mitochondria)
   Genes: NPT1

11. nicotinate-nucleotide adenylyltransferase, mitochondrial (NNATm), EC 2.7.7.18
   ATP + H+ + Nicotinate D-ribonucleotide -> Deamino-NAD+ + Diphosphate  (mitochondria)
   Genes: NMA1

12. NAD synthase (nh3), mitochondrial (NADS1m), EC 6.3.1.5
   ATP + Deamino-NAD+ + Ammonium -> AMP + H+ + Nicotinamide adenine dinucleotide + Diphosphate  (mitochondria)
   Genes: QNS1

13. NADP phosphatase (NADPPPS), EC 3.1.3.-, 3.1.3.1, 3.1.3.2
   H2O + Nicotinamide adenine dinucleotide phosphate -> Nicotinamide adenine dinucleotide + Phosphate  (cytosol)

14. NADP phosphatase (NADPPPSm), EC 3.1.3.-, 3.1.3.1, 3.1.3.2
   H2O + Nicotinamide adenine dinucleotide phosphate -> Nicotinamide adenine dinucleotide + Phosphate  (mitochondria)

15. nicotinamide-nucleotide adenylyltransferase, mitochondrial (NMNATm), EC 2.7.7.1
   ATP + H+ + NMN -> Nicotinamide adenine dinucleotide + Diphosphate  (mitochondria)
   Genes: NMA1

16. nicotinate-nucleotide diphosphorylase (carboxylating) (NNDPR), EC 2.4.2.19
   2 H+ + 5-Phospho-alpha-D-ribose 1-diphosphate + Quinolinate -> CO2 + Nicotinate D-ribonucleotide + Diphosphate  (cytosol)
   Genes: BNA6

17. nicotinate-nucleotide diphosphorylase (carboxylating), mitochondrial (NNDPRm), EC 2.4.2.19
   2 H+ + 5-Phospho-alpha-D-ribose 1-diphosphate + Quinolinate -> CO2 + Nicotinate D-ribonucleotide + Diphosphate  (mitochondria)
   Genes: BNA6

18. purine-nucleoside phosphorylase (Adenosine), mitochondrial (PUNP1m), EC 2.4.2.1
   Adenosine + Phosphate <-> Adenine + alpha-D-Ribose 1-phosphate  (mitochondria)
   Genes: PNP1

19. purine-nucleoside phosphorylase (Guanosine), mitochondrial (PUNP3m), EC 2.4.2.1
   Guanosine + Phosphate <-> Guanine + alpha-D-Ribose 1-phosphate  (mitochondria)
   Genes: PNP1

Genes: UTR1, YEF1, POS5, QNS1, NPT1, NMA1, PNC1, BNA6, PNP1